# De Novo Triacylglycerol Biosynthesis TG(10:0/19:0/a-15:0) (SMP0108678, PW109720)

Organism: Bos taurus
Category: Metabolic

## Description
A triglyceride (TG, triacylglycerol, TAG, or triacylglyceride) is an ester derived from glycerol and three fatty acids. Triglycerides are the main constituents of body fat in humans and other animals, as well as vegetable fat. They are also present in the blood to enable the bidirectional transference of adipose fat and blood glucose from the liver, and are a major component of human skin oils (Wikipedia). De novo biosynthesis of triglycerides is also known as the phosphatidic acid pathway, and it is mainly associated with the liver and adipose tissue. All membrane-localized enzymes are coloured dark green in the image. First, dihydroxyacetone phosphate (or glycerone phosphate) from glycolysis is used by the cytosolic enzyme glycerol-3-phosphate dehydrogenase [NAD(+)] to synthesize sn-glycerol 3-phosphate. Second, the mitochondrial outer membrane enzyme glycerol-3-phosphate acyltransferase esterifies an acyl-group to the sn-1 position of sn-glycerol 3-phosphate to form 1-acyl-sn-glycerol 3-phosphate (lysophosphatidic acid or LPA). The next three steps are localized to the endoplasmic reticulum membrane. The enzyme 1-acyl-sn-glycerol-3-phosphate acyltransferase converts LPA into phosphatidic acid (1,2-diacyl-sn-glycerol 3-phosphate) by esterifying an acyl-group to the sn-2 position of the glycerol backbone. Next, magnesium-dependent phosphatidate phosphatase catalyzes the conversion of phosphatidic acid into diacylglycerol. Last, the enzyme diacylglycerol O-acyltransferase synthesizes triacylglycerol from diacylglycerol and a fatty acyl-CoA.

## Steps
1. NADH + Dihydroxyacetone phosphate + Hydrogen Ion => NAD + Glycerol 3-phosphate; enzyme: Glycerol-3-phosphate dehydrogenase [NAD(+)], cytoplasmic (GPD1)
2. Decanoyl-CoA + Glycerol 3-phosphate => Coenzyme A + LPA(10:0/0:0); enzyme: Dihydroxyacetone phosphate acyltransferase (GNPAT)
3. Transport: LPA(10:0/0:0) [Mitochondrial Outer Membrane] => LPA(10:0/0:0) [Endoplasmic Reticulum Membrane]
4. Nonadecanoyl-CoA + LPA(10:0/0:0) => Coenzyme A + PA(10:0/19:0); enzyme: 1-acyl-sn-glycerol-3-phosphate acyltransferase alpha (AGPAT1)
5. Water + PA(10:0/19:0) => Phosphate + DG(10:0/19:0/0:0); enzyme: Lipin 1 (LPIN1)
6. Anteisopentadecanoyl-CoA + DG(10:0/19:0/0:0) => Coenzyme A + TG(10:0/19:0/a-15:0); enzyme: Diacylglycerol O-acyltransferase 1 (DGAT1)

## Linked pathways
Glycolysis via Dihydroxyacetone phosphate

## Proteins
Glycerol-3-phosphate dehydrogenase [NAD(+)], cytoplasmic (GPD1, Q5EA88); Dihydroxyacetone phosphate acyltransferase (GNPAT, A4IF87); Lipin 1 (LPIN1, E1BPE8); Diacylglycerol O-acyltransferase 1 (DGAT1, Q8MK44); 1-acyl-sn-glycerol-3-phosphate acyltransferase alpha (AGPAT1, Q95JH2)

## Metabolites
Anteisopentadecanoyl-CoA; Coenzyme A; DG(10:0/19:0/0:0); Decanoyl-CoA; Dihydroxyacetone phosphate; Glycerol 3-phosphate; Hydrogen Ion; LPA(10:0/0:0); NAD; NADH; Nonadecanoyl-CoA; PA(10:0/19:0); Phosphate; TG(10:0/19:0/a-15:0); Water